One subsystem of AGORA2 Lactobacillus rhamnosus Lc 705, a genome-scale metabolic model of Lactobacillus rhamnosus Lc 705, version 2.01: 6 reactions and 10 genes.
Reactions are grouped by the subsystem they have in other AGORA2 strains.

1. Glycoaldehyde:CO2 ligase, EC 4.1.1.40
   CO2 + glycolaldehyde => H+ + 3-hydroxypyruvate  (cytoplasm)
   Genes: EL173_RS06440 [WP_005689073.1] or LC705_RS05995 or LC705_RS06000 or LC705_RS06535

2. hydroxypyruvate isomerase, EC 5.3.1.22
   3-hydroxypyruvate <=> 2-Hydroxy-3-oxopropanoate  (cytoplasm)
   Genes: lacA [WP_005684122.1] or lacB [WP_005684124.1]

3. tartronate semialdehyde reductase irreversible
   2-Hydroxy-3-oxopropanoate + H+ + NADH => D-glycerate + NAD+  (cytoplasm)
   Genes: LC705_RS01300 or LC705_RS01300

4. Glycerate Kinase, EC 2.7.1.165, 2.7.1.31
   ATP + D-glycerate => D-Glycerate 2-phosphate + ADP + H+  (cytoplasm)
   Genes: LC705_RS02715 or EL173_RS02940 [WP_005691732.1]

5. tartronate semialdehyde reductase, NADP, EC 1.1.1.60
   2-Hydroxy-3-oxopropanoate + H+ + NADPH <=> D-glycerate + NADP+  (cytoplasm)
   Genes: LC705_RS01300 or LC705_RS01300

6. Phosphoglycolate Phosphatase, EC 3.1.3.18
   2-phosphonatoglycolate(3-) + H2O => glycolate + phosphate  (cytoplasm)
   Genes: LC705_RS03480

Genes: EL173_RS06440, LC705_RS05995, LC705_RS06000, LC705_RS06535, LC705_RS02715, EL173_RS02940, lacA, lacB, LC705_RS03480, LC705_RS01300

Subsystem: Glyoxylate and dicarboxylate metabolism